# Pentose and glucuronate interconversions - Xanthomonas citri pv. citri MN10
KEGG pathway xcw00040
Organism: Xanthomonas citri pv. citri MN10 (Prokaryotes > Bacteria > other Gammaproteobacteria > Xanthomonas)
Derived from the reference map by orthology, which does not show that the pathway is active here.
Class: Metabolism > Carbohydrate metabolism

Glucuronate degradation, glucuronate => pyruvate + glyceraldehyde-3P (module M00061, complete in this genome)
1) D-Glucuronate <=> D-Fructuronate (R01482, EC 5.3.1.12). Catalysed by glucuronate isomerase: J162_04387.
2) D-Fructuronate <=> D-Mannonate. D-Mannonate + NAD+ <=> D-Fructuronate + NADH + H+ (R02454, EC 1.1.1.57). Catalysed by fructuronate reductase: J162_04370.
3) D-Mannonate <=> 2-Dehydro-3-deoxy-D-gluconate. D-Mannonate <=> 2-Dehydro-3-deoxy-D-gluconate + H2O (R05606, EC 4.2.1.8). Catalysed by mannonate dehydratase: J162_04367.
4) 2-Dehydro-3-deoxy-D-gluconate <=> 2-Dehydro-3-deoxy-6-phospho-D-gluconate. ATP + 2-Dehydro-3-deoxy-D-gluconate <=> ADP + 2-Dehydro-3-deoxy-6-phospho-D-gluconate (R01541, EC 2.7.1.45). Catalysed by 2-dehydro-3-deoxygluconokinase: J162_00255.
5) 2-Dehydro-3-deoxy-6-phospho-D-gluconate <=> Pyruvate + D-Glyceraldehyde 3-phosphate. 2-Dehydro-3-deoxy-6-phospho-D-gluconate <=> D-Glyceraldehyde 3-phosphate + Pyruvate (R05605, EC 4.1.2.14). Catalysed by 2-dehydro-3-deoxyphosphogluconate aldolase / (4S)-4-hydroxy-2-oxoglutarate aldolase: J162_02216.

Further reactions
  UDP-glucose <=> UDP-glucuronate. UDP-glucose + H2O + 2 NAD+ <=> UDP-glucuronate + 2 NADH + 2 H+ (R00286, EC 1.1.1.22). Catalysed by UDPglucose 6-dehydrogenase: J162_01700, J162_03743.
  D-Xylulose <=> D-Xylulose 5-phosphate. ATP + D-Xylulose <=> ADP + D-Xylulose 5-phosphate (R01639, EC 2.7.1.17). Catalysed by xylulokinase: J162_01918, J162_04381.
  Pectate => Digalacturonate. Pectate + H2O <=> Digalacturonate + Pectate (R02360, EC 3.2.1.15). Catalysed by polygalacturonase: J162_00778, J162_02535.
  D-Glucose 1-phosphate => UDP-glucose. UTP + D-Glucose 1-phosphate <=> Diphosphate + UDP-glucose (R00289, EC 2.7.7.9). Catalysed by UTP--glucose-1-phosphate uridylyltransferase: J162_02453.
  D-Galacturonate <=> D-Tagaturonate (R01983, EC 5.3.1.12). Catalysed by glucuronate isomerase: J162_04387.
  2,5-Dioxopentanoate => 2-Oxoglutarate. 2,5-Dioxopentanoate + NADP+ + H2O <=> 2-Oxoglutarate + NADPH + H+ (R00264, EC 1.2.1.26). Catalysed by 2,5-dioxopentanoate dehydrogenase: J162_02715.
  D-Xylose <=> D-Xylulose (R01432, EC 5.3.1.5). Catalysed by xylose isomerase: J162_01919, J162_04363.
  Pectate => D-Galacturonate. Pectate + H2O <=> D-Galacturonate + Pectate (R01982, EC 3.2.1.15). Catalysed by polygalacturonase: J162_00778, J162_02535.
  Pectate => 4-(4-Deoxy-alpha-D-gluc-4-enuronosyl)-D-galacturonate. Pectate <=> 4-(4-Deoxy-alpha-D-gluc-4-enuronosyl)-D-galacturonate + Pectate (R02361, EC 4.2.2.2). Catalysed by pectate lyase: J162_02533, J162_03150, J162_03724.
  5-Dehydro-4-deoxy-D-glucuronate <=> (4S)-4,6-Dihydroxy-2,5-dioxohexanoate (R04383, EC 5.3.1.17). Catalysed by 4-deoxy-L-threo-5-hexosulose-uronate ketol-isomerase: J162_00281.
  2-Dehydro-3-deoxy-D-gluconate <=> (4S)-4,6-Dihydroxy-2,5-dioxohexanoate. 2-Dehydro-3-deoxy-D-gluconate + NAD+ <=> (4S)-4,6-Dihydroxy-2,5-dioxohexanoate + NADH + H+ (R01542, EC 1.1.1.127). Catalysed by 2-dehydro-3-deoxy-D-gluconate 5-dehydrogenase: J162_00282.
  D-Ribulose 5-phosphate <=> D-Xylulose 5-phosphate (R01529, EC 5.1.3.1). Catalysed by ribulose-phosphate 3-epimerase: J162_00592.
  D-Ribulose 1-phosphate <=> Glycerone phosphate + Glycolaldehyde (R12696, EC 4.1.2.17). Catalysed by L-fuculose-phosphate aldolase: J162_04380.

Compounds on the reference map, across all species
Pyruvate; 2-Oxoglutarate; UDP-glucose; D-Glucose 1-phosphate; Glycerone phosphate; Glycerol; UDP-glucuronate; D-Xylose; D-Glucuronate; D-Ribulose 5-phosphate; 2-Dehydro-3-deoxy-D-gluconate; D-Arabinose; D-Xylulose 5-phosphate; L-Arabinose; Glycolaldehyde; D-Ribulose; D-Xylulose; L-Xylulose; D-Galacturonate; Xylitol; 2,5-Dioxopentanoate; Pectate; Ribitol; D-Lyxose; D-Xylonate; L-Ribulose; D-Mannonate; L-Arabitol; D-Tagaturonate; 3-Dehydro-L-gulonate; Pectin; CDP-ribitol; L-Gulonate; D-Altronate; D-Fructuronate; D-Ribitol 5-phosphate; L-Ribulose 5-phosphate; L-Lyxose; D-Arabitol; D-Xylonolactone; Digalacturonate; L-Glyceraldehyde; D-Xylono-1,4-lactone; beta-D-Glucuronoside; L-Xylulose 5-phosphate; 2-Dehydro-3-deoxy-D-xylonate; 5-Dehydro-4-deoxy-D-glucuronate; (4S)-4,6-Dihydroxy-2,5-dioxohexanoate; (4R,5S)-4,5,6-Trihydroxy-2,3-dioxohexanoate; D-Glucuronate 1-phosphate; L-Xylonate; L-Lyxonate; 4-(4-Deoxy-alpha-D-gluc-4-enuronosyl)-D-galacturonate; L-Xylulose 1-phosphate; 3-Dehydro-L-gulonate 6-phosphate; L-Galactonate; 2-Dehydro-3-deoxy-L-galactonate; 3,6-Anhydro-alpha-L-galactopyranose; 3,6-Anhydro-L-galactonate; D-Ribulose 1-phosphate; 4-Deoxy-L-threo-hex-4-enopyranuronate

Modules complete in this genome
  Glucuronate degradation, glucuronate => pyruvate + glyceraldehyde-3P (M00061)

Related pathways
  Glycolysis / Gluconeogenesis; Citrate cycle (TCA cycle); Pentose phosphate pathway; Galactose metabolism; Ascorbate and aldarate metabolism; Amino sugar and nucleotide sugar metabolism; Glycerolipid metabolism; Inositol phosphate metabolism; Riboflavin metabolism
